The Consensus Genome-Scale Metabolic Model of Yeast (hongzhonglu/digital_cell_course): Transport [c, n]
Organism: Saccharomyces cerevisiae S288C
49 reactions.

1. 1D-myo-inositol 1,3,4,5,6-pentakisphosphate diffusion
   myo-inositol 1,3,4,5,6-pentakisphosphate [cytoplasm] <=> myo-inositol 1,3,4,5,6-pentakisphosphate [nucleus]

2. 2-oxoglutarate transport
   2-oxoglutarate [cytoplasm] <=> 2-oxoglutarate [nucleus]

3. acetate transport
   acetate [cytoplasm] <=> acetate [nucleus]

4. acetyl-CoA transport
   acetyl-CoA [cytoplasm] <=> acetyl-CoA [nucleus]

5. ADP transport
   ADP [cytoplasm] <=> ADP [nucleus]

6. AMP transport
   AMP [nucleus] <=> AMP [cytoplasm]

7. ATP diffusion
   ATP [cytoplasm] <=> ATP [nucleus]

8. bicarbonate transport
   bicarbonate [cytoplasm] <=> bicarbonate [nucleus]

9. CDP transport
   CDP [cytoplasm] <=> CDP [nucleus]

10. CO2 transport
   CO2 [nucleus] <=> CO2 [cytoplasm]

11. coenzyme A transport
   CoA [cytoplasm] <=> CoA [nucleus]

12. dADP transport
   dADP [cytoplasm] <=> dADP [nucleus]

13. dCDP transport
   dCDP [cytoplasm] <=> dCDP [nucleus]

14. deamino-NAD+ diffusion
   deamido-NAD(+) [cytoplasm] <=> deamido-NAD(+) [nucleus]

15. dGDP transport
   dGDP [cytoplasm] <=> dGDP [nucleus]

16. dUDP diffusion
   dUDP [cytoplasm] <=> dUDP [nucleus]

17. dUMP transport
   dUMP [cytoplasm] <=> dUMP [nucleus]

18. GDP transport
   GDP [cytoplasm] <=> GDP [nucleus]

19. H+ diffusion
   H+ [cytoplasm] <=> H+ [nucleus]

20. hydrogen peroxide transport
   hydrogen peroxide [cytoplasm] <=> hydrogen peroxide [nucleus]

21. inositol hexakisphosphate transport
   myo-inositol hexakisphosphate [cytoplasm] <=> myo-inositol hexakisphosphate [nucleus]

22. L-glutamate transport
   L-glutamate [cytoplasm] <=> L-glutamate [nucleus]

23. L-glutamine transport
   L-glutamine [cytoplasm] <=> L-glutamine [nucleus]

24. nicotinamide diffusion
   nicotinamide [cytoplasm] <=> nicotinamide [nucleus]

25. NMN transport
   NMN [cytoplasm] <=> NMN [nucleus]

26. UMP transport
   UMP [cytoplasm] <=> UMP [nucleus]

27. water diffusion
   H2O [cytoplasm] <=> H2O [nucleus]

28. 1-phosphatidyl-1D-myo-inositol 4,5-bisphosphate (1-16:0, 2-16:1) transport, nucleus-cytoplasm
   1-phosphatidyl-1D-myo-inositol 4,5-bisphosphate (1-16:0, 2-16:1) [nucleus] <=> 1-phosphatidyl-1D-myo-inositol 4,5-bisphosphate (1-16:0, 2-16:1) [cytoplasm]

29. 1-phosphatidyl-1D-myo-inositol 4,5-bisphosphate (1-16:1, 2-16:1) transport, nucleus-cytoplasm
   1-phosphatidyl-1D-myo-inositol 4,5-bisphosphate (1-16:1, 2-16:1) [nucleus] <=> 1-phosphatidyl-1D-myo-inositol 4,5-bisphosphate (1-16:1, 2-16:1) [cytoplasm]

30. 1-phosphatidyl-1D-myo-inositol 4,5-bisphosphate (1-18:0, 2-16:1) transport, nucleus-cytoplasm
   1-phosphatidyl-1D-myo-inositol 4,5-bisphosphate (1-18:0, 2-16:1) [nucleus] <=> 1-phosphatidyl-1D-myo-inositol 4,5-bisphosphate (1-18:0, 2-16:1) [cytoplasm]

31. 1-phosphatidyl-1D-myo-inositol 4,5-bisphosphate (1-18:1, 2-16:1) transport, nucleus-cytoplasm
   1-phosphatidyl-1D-myo-inositol 4,5-bisphosphate (1-18:1, 2-16:1) [nucleus] <=> 1-phosphatidyl-1D-myo-inositol 4,5-bisphosphate (1-18:1, 2-16:1) [cytoplasm]

32. 1-phosphatidyl-1D-myo-inositol 4,5-bisphosphate (1-16:0, 2-18:1) transport, nucleus-cytoplasm
   1-phosphatidyl-1D-myo-inositol 4,5-bisphosphate (1-16:0, 2-18:1) [nucleus] <=> 1-phosphatidyl-1D-myo-inositol 4,5-bisphosphate (1-16:0, 2-18:1) [cytoplasm]

33. 1-phosphatidyl-1D-myo-inositol 4,5-bisphosphate (1-16:1, 2-18:1) transport, nucleus-cytoplasm
   1-phosphatidyl-1D-myo-inositol 4,5-bisphosphate (1-16:1, 2-18:1) [nucleus] <=> 1-phosphatidyl-1D-myo-inositol 4,5-bisphosphate (1-16:1, 2-18:1) [cytoplasm]

34. 1-phosphatidyl-1D-myo-inositol 4,5-bisphosphate (1-18:0, 2-18:1) transport, nucleus-cytoplasm
   1-phosphatidyl-1D-myo-inositol 4,5-bisphosphate (1-18:0, 2-18:1) [nucleus] <=> 1-phosphatidyl-1D-myo-inositol 4,5-bisphosphate (1-18:0, 2-18:1) [cytoplasm]

35. 1-phosphatidyl-1D-myo-inositol 4,5-bisphosphate (1-18:1, 2-18:1) transport, nucleus-cytoplasm
   1-phosphatidyl-1D-myo-inositol 4,5-bisphosphate (1-18:1, 2-18:1) [nucleus] <=> 1-phosphatidyl-1D-myo-inositol 4,5-bisphosphate (1-18:1, 2-18:1) [cytoplasm]

36. diglyceride (1-16:0, 2-16:1) transport, nucleus-cytoplasm
   diglyceride (1-16:0, 2-16:1) [nucleus] <=> diglyceride (1-16:0, 2-16:1) [cytoplasm]

37. diglyceride (1-16:1, 2-16:1) transport, nucleus-cytoplasm
   diglyceride (1-16:1, 2-16:1) [nucleus] <=> diglyceride (1-16:1, 2-16:1) [cytoplasm]

38. diglyceride (1-18:0, 2-16:1) transport, nucleus-cytoplasm
   diglyceride (1-18:0, 2-16:1) [nucleus] <=> diglyceride (1-18:0, 2-16:1) [cytoplasm]

39. diglyceride (1-18:1, 2-16:1) transport, nucleus-cytoplasm
   diglyceride (1-18:1, 2-16:1) [nucleus] <=> diglyceride (1-18:1, 2-16:1) [cytoplasm]

40. diglyceride (1-16:0, 2-18:1) transport, nucleus-cytoplasm
   diglyceride (1-16:0, 2-18:1) [nucleus] <=> diglyceride (1-16:0, 2-18:1) [cytoplasm]

41. diglyceride (1-16:1, 2-18:1) transport, nucleus-cytoplasm
   diglyceride (1-16:1, 2-18:1) [nucleus] <=> diglyceride (1-16:1, 2-18:1) [cytoplasm]

42. diglyceride (1-18:0, 2-18:1) transport, nucleus-cytoplasm
   diglyceride (1-18:0, 2-18:1) [nucleus] <=> diglyceride (1-18:0, 2-18:1) [cytoplasm]

43. diglyceride (1-18:1, 2-18:1) transport, nucleus-cytoplasm
   diglyceride (1-18:1, 2-18:1) [nucleus] <=> diglyceride (1-18:1, 2-18:1) [cytoplasm]

44. ADP-ribose transport
   ADP-ribose [cytoplasm] <=> ADP-ribose [nucleus]
   Note: added after Gapfilling (PR #185); unknown transporter

45. UDP transport
   UDP [cytoplasm] <=> UDP [nucleus]
   Note: added after Gapfilling (PR #185); unknown transporter

46. TRX1 disulphide transport
   TRX1 disulphide [cytoplasm] <=> TRX1 disulphide [nucleus]
   Note: added after Gapfilling (PR #185); seed:rxn13406; unknown transporter

47. (R)-acetoin transport
   (R)-acetoin [cytoplasm] + H+ [cytoplasm] <=> H+ [nucleus] + (R)-acetoin [nucleus]
   Note: added after Gapfilling (PR #185); unknown transporter

48. S-adenosyl-L-methionine transport
   S-adenosyl-L-methionine [cytoplasm] <=> S-adenosyl-L-methionine [nucleus]
   Note: added after Gapfilling (PR #185); seed:rxn09784;unknown transporter

49. polyphosphate transport, c-n
   H+ [cytoplasm] + polyphosphate [cytoplasm] <=> H+ [nucleus] + polyphosphate [nucleus]
   Note: Volatile esters and polyphosphate curation (PR #337)